One subsystem of AGORA2 Salmonella enterica subsp enterica serovar Enteritidis str SE10, a genome-scale metabolic model of Salmonella enterica subsp enterica serovar Enteritidis str SE10, version 2.01: 14 reactions and 36 genes.

- 2-Hydroxy-3-oxoadipate + Carbon dioxide <-> 2-Oxoglutarate + glyoxylate + proton in the cytosol. 2-Hydroxy-3-oxoadipate glyoxylate-lyase (carboxylating), encoded by SEE10_RS35600.
- 2 glyoxylate + proton -> 2-Hydroxy-3-oxopropanoate + Carbon dioxide in the cytosol. glyoxalate carboligase (EC 4.1.1.47), encoded by WP_001096865.1 or SEE10_RS39225.
- 3-hydroxypyruvate <-> 2-Hydroxy-3-oxopropanoate in the cytosol. hydroxypyruvate isomerase (EC 5.3.1.22), encoded by SEE10_RS39220 or SEE10_RS33265 or WP_000943591.1.
- 2-Hydroxy-3-oxopropanoate + proton + Nicotinamide adenine dinucleotide - reduced -> D-glycerate + Nicotinamide adenine dinucleotide in the cytosol. tartronate semialdehyde reductase irreversible, encoded by (SEE10_RS31860 or SEE10_RS39215 or WP_000765815.1 or WP_000178106.1) or (WP_000765815.1 or WP_000178106.1 or SEE10_RS31860 or SEE10_RS39215).
- ATP + D-glycerate -> D-Glycerate 2-phosphate + ADP + proton in the cytosol. Glycerate Kinase (EC 2.7.1.165, 2.7.1.31), encoded by SEE10_RS37255 or SEE10_RS40400.
- 2-Hydroxy-3-oxopropanoate + proton + Nicotinamide adenine dinucleotide phosphate - reduced <-> D-glycerate + Nicotinamide adenine dinucleotide phosphate in the cytosol. tartronate semialdehyde reductase, NADP (EC 1.1.1.60), encoded by (SEE10_RS39215 or SEE10_RS31860 or WP_000765815.1 or WP_000178106.1) or (SEE10_RS31860 or SEE10_RS39215 or WP_000178106.1 or WP_000765815.1).
- glyoxylate + Water + Nicotinamide adenine dinucleotide -> 2 proton + Nicotinamide adenine dinucleotide - reduced + oxalate(2-) in the cytosol. Glyoxylate Oxidase, encoded by WP_000183988.1 or WP_001286397.1 or WP_000153505.1 or SEE10_RS30970.
- Coenzyme A + proton + L-malate <-> Acetyl-CoA + glyoxylate + Water in the cytosol. Glyoxylate synthase, reversible (EC 2.3.3.9), encoded by 696865.3.2072_44.peg.
- Formamide + Water -> Formate + Ammonium in the cytosol. formamidase (EC 3.5.1.49), no gene assigned.
- Formate + Nicotinamide adenine dinucleotide -> Carbon dioxide + Nicotinamide adenine dinucleotide - reduced in the cytosol. Formate Dehydrogenase (EC 1.2.1.2), encoded by SEE10_RS39970 or (SEE10_RS0124425 or SEE10_RS0124430) or SEE10_RS39965 or (SEE10_RS35900 or SEE10_RS35895) or SEE10_RS35885 or SEE10_RS35890 or SEE10_RS35905.
- proton + (S)-lactaldehyde + Nicotinamide adenine dinucleotide - reduced <-> (S)-propane-1,2-diol + Nicotinamide adenine dinucleotide in the cytosol. lacaldehyde reductase (S-propane-1,2-diol forming) (EC 1.1.1.77), encoded by (WP_000013564.1 or WP_000009264.1 or SEE10_RS25050) or (WP_000009264.1 or SEE10_RS25050 or WP_000013564.1).
- 2-phosphonatoglycolate(3-) + Water -> glycolate + hydrogenphosphate in the cytosol. Phosphoglycolate Phosphatase (EC 3.1.3.18), encoded by SEE10_RS44505 or WP_000359649.1.
- L-tartrate -> Water + Oxaloacetate in the cytosol. L(+)-tartrate dehydratase (EC 4.2.1.32), encoded by SEE10_RS35470 or (SEE10_RS26265 or SEE10_RS47455 or SEE10_RS35465).
- L-tartrate <-> meso-Tartrate in the cytosol. (R,R)-Tartrate epimerase, encoded by WP_000770933.1.

Genes: SEE10_RS35600, SEE10_RS39970, SEE10_RS0124425, SEE10_RS0124430, SEE10_RS39965, SEE10_RS35900, SEE10_RS35895, SEE10_RS35885, SEE10_RS35890, SEE10_RS35905, WP_001096865.1, SEE10_RS39225, WP_000183988.1, WP_001286397.1, WP_000153505.1, SEE10_RS30970, 696865.3.2072_44.peg, SEE10_RS37255, SEE10_RS40400, SEE10_RS39220, SEE10_RS33265, WP_000943591.1, WP_000013564.1, WP_000009264.1, SEE10_RS25050, SEE10_RS44505, WP_000359649.1, SEE10_RS35470, SEE10_RS26265, SEE10_RS47455, SEE10_RS35465, WP_000770933.1, SEE10_RS31860, SEE10_RS39215, WP_000765815.1, WP_000178106.1

Subsystem: Glyoxylate and dicarboxylate metabolism